Pathway: Peptidoglycan biosynthesis - Staphylococcus lugdunensis N920143
KEGG pathway sln00550
Organism: Staphylococcus lugdunensis N920143 (Prokaryotes > Bacteria > Bacilli > Staphylococcus)
Projected from a reference pathway through KEGG orthologs, so not all of it need apply to this organism.
Class: Metabolism > Glycan biosynthesis and metabolism

Reactions:
UDP-N-acetyl-alpha-D-glucosamine => UDP-N-acetyl-3-(1-carboxyvinyl)-D-glucosamine. Phosphoenolpyruvate + UDP-N-acetyl-alpha-D-glucosamine <=> UDP-N-acetyl-3-(1-carboxyvinyl)-D-glucosamine + Orthophosphate (R00660, EC 2.5.1.7). Catalysed by UDP-N-acetylglucosamine 1-carboxyvinyltransferase: murA2 (SLUG_09430), murA1 (SLUG_09660).
UDP-N-acetyl-3-(1-carboxyvinyl)-D-glucosamine => UDP-N-acetylmuramate. UDP-N-acetylmuramate + NAD+ <=> UDP-N-acetyl-3-(1-carboxyvinyl)-D-glucosamine + NADH + H+ (R03191, EC 1.3.1.98). Catalysed by UDP-N-acetylmuramate dehydrogenase: murB (SLUG_20620).
UDP-N-acetylmuramate => UDP-N-acetylmuramoyl-L-alanine. ATP + UDP-N-acetylmuramate + L-Alanine <=> ADP + Orthophosphate + UDP-N-acetylmuramoyl-L-alanine (R03193, EC 6.3.2.8). Catalysed by UDP-N-acetylmuramate--alanine ligase: murC (SLUG_11880).
UDP-N-acetylmuramoyl-L-alanine => UDP-N-acetylmuramoyl-L-alanyl-D-glutamate. ATP + UDP-N-acetylmuramoyl-L-alanine + D-Glutamate <=> ADP + Orthophosphate + UDP-N-acetylmuramoyl-L-alanyl-D-glutamate (R02783, EC 6.3.2.9). Catalysed by UDP-N-acetylmuramoylalanine--D-glutamate ligase: murD (SLUG_17170).
UDP-N-acetylmuramoyl-L-alanyl-D-glutamate => UDP-N-acetylmuramoyl-L-alanyl-gamma-D-glutamyl-L-lysine. ATP + UDP-N-acetylmuramoyl-L-alanyl-D-glutamate + L-Lysine <=> ADP + Orthophosphate + UDP-N-acetylmuramoyl-L-alanyl-gamma-D-glutamyl-L-lysine (R02786, EC 6.3.2.7). Catalysed by UDP-N-acetylmuramoyl-L-alanyl-D-glutamate-L-lysine ligase: murE (SLUG_18440).
UDP-N-acetylmuramoyl-L-alanyl-gamma-D-glutamyl-L-lysine + D-Alanyl-D-alanine => UDPMurNAc(oyl-L-Ala-D-gamma-Glu-L-Lys-D-Ala-D-Ala). ATP + UDP-N-acetylmuramoyl-L-alanyl-gamma-D-glutamyl-L-lysine + D-Alanyl-D-alanine <=> ADP + Orthophosphate + UDPMurNAc(oyl-L-Ala-D-gamma-Glu-L-Lys-D-Ala-D-Ala) (R04573, EC 6.3.2.10). Catalysed by UDP-N-acetylmuramoyl-tripeptide--D-alanyl-D-alanine ligase: SLUG_09830.
UDPMurNAc(oyl-L-Ala-D-gamma-Glu-L-Lys-D-Ala-D-Ala) + di-trans,poly-cis-Undecaprenyl phosphate => MurAc(oyl-L-Ala-D-gamma-Glu-L-Lys-D-Ala-D-Ala)-diphospho-undecaprenol. UDPMurNAc(oyl-L-Ala-D-gamma-Glu-L-Lys-D-Ala-D-Ala) + di-trans,poly-cis-Undecaprenyl phosphate <=> UMP + MurAc(oyl-L-Ala-D-gamma-Glu-L-Lys-D-Ala-D-Ala)-diphospho-undecaprenol (R05629, EC 2.7.8.13). Catalysed by phospho-N-acetylmuramoyl-pentapeptide-transferase: mraY (SLUG_17180).
MurAc(oyl-L-Ala-D-gamma-Glu-L-Lys-D-Ala-D-Ala)-diphospho-undecaprenol => Undecaprenyl-diphospho-N-acetylmuramoyl-(N-acetylglucosamine)-L-alanyl-gamma-D-glutamyl-L-lysyl-D-alanyl-D-alanine. MurAc(oyl-L-Ala-D-gamma-Glu-L-Lys-D-Ala-D-Ala)-diphospho-undecaprenol + UDP-N-acetyl-alpha-D-glucosamine <=> Undecaprenyl-diphospho-N-acetylmuramoyl-(N-acetylglucosamine)-L-alanyl-gamma-D-glutamyl-L-lysyl-D-alanyl-D-alanine + UDP (R05662, EC 2.4.1.227). Catalysed by UDP-N-acetylglucosamine--N-acetylmuramyl-(pentapeptide) pyrophosphoryl-undecaprenol N-acetylglucosamine transferase: murG (SLUG_15080).
Undecaprenyl-diphospho-N-acetylmuramoyl-(N-acetylglucosamine)-L-alanyl-gamma-D-glutamyl-L-lysyl-D-alanyl-D-alanine => Undecaprenyl-diphospho-N-acetylmuramoyl-(N-acetylglucosamine)-L-alanyl-D-isoglutaminyl-L-lysyl-D-alanyl-D-alanine. ATP + Undecaprenyl-diphospho-N-acetylmuramoyl-(N-acetylglucosamine)-L-alanyl-gamma-D-glutamyl-L-lysyl-D-alanyl-D-alanine + Ammonia <=> ADP + Orthophosphate + Undecaprenyl-diphospho-N-acetylmuramoyl-(N-acetylglucosamine)-L-alanyl-D-isoglutaminyl-L-lysyl-D-alanyl-D-alanine (R05030, EC 6.3.5.13). Catalysed by lipid II isoglutaminyl synthase (glutamine-hydrolysing): SLUG_10760; lipid II isoglutaminyl synthase (glutamine-hydrolysing): SLUG_10750.
Undecaprenyl-diphospho-N-acetylmuramoyl-(N-acetylglucosamine)-L-alanyl-D-isoglutaminyl-L-lysyl-D-alanyl-D-alanine => Undecaprenyl-diphospho-N-acetylmuramoyl-(N-acetylglucosamine)-L-alanyl-D-isoglutaminyl-L-lysyl-(glycyl)-D-alanyl-D-alanine. Glycyl-tRNA(Gly) + Undecaprenyl-diphospho-N-acetylmuramoyl-(N-acetylglucosamine)-L-alanyl-D-isoglutaminyl-L-lysyl-D-alanyl-D-alanine <=> tRNA(Gly) + Undecaprenyl-diphospho-N-acetylmuramoyl-(N-acetylglucosamine)-L-alanyl-D-isoglutaminyl-L-lysyl-(glycyl)-D-alanyl-D-alanine (R08776, EC 2.3.2.16). Catalysed by peptidoglycan pentaglycine glycine transferase (the first glycine): fmhB (SLUG_07600).
Undecaprenyl-diphospho-N-acetylmuramoyl-(N-acetylglucosamine)-L-alanyl-D-isoglutaminyl-L-lysyl-(glycyl)-D-alanyl-D-alanine => Undecaprenyl-diphospho-N-acetylmuramoyl-(N-acetylglucosamine)-L-alanyl-D-isoglutaminyl-L-lysyl-(glycyl)3-D-alanyl-D-alanine. 2 Glycyl-tRNA(Gly) + Undecaprenyl-diphospho-N-acetylmuramoyl-(N-acetylglucosamine)-L-alanyl-D-isoglutaminyl-L-lysyl-(glycyl)-D-alanyl-D-alanine <=> 2 tRNA(Gly) + Undecaprenyl-diphospho-N-acetylmuramoyl-(N-acetylglucosamine)-L-alanyl-D-isoglutaminyl-L-lysyl-(glycyl)3-D-alanyl-D-alanine (R08777, EC 2.3.2.17). Catalysed by peptidoglycan pentaglycine glycine transferase (the second and third glycine): femA (SLUG_14700).
Undecaprenyl-diphospho-N-acetylmuramoyl-(N-acetylglucosamine)-L-alanyl-D-isoglutaminyl-L-lysyl-(glycyl)3-D-alanyl-D-alanine => Undecaprenyl-diphospho-N-acetylmuramoyl-(N-acetylglucosamine)-L-alanyl-D-isoglutaminyl-L-lysyl-(glycyl)5-D-alanyl-D-alanine. 2 Glycyl-tRNA(Gly) + Undecaprenyl-diphospho-N-acetylmuramoyl-(N-acetylglucosamine)-L-alanyl-D-isoglutaminyl-L-lysyl-(glycyl)3-D-alanyl-D-alanine <=> 2 tRNA(Gly) + Undecaprenyl-diphospho-N-acetylmuramoyl-(N-acetylglucosamine)-L-alanyl-D-isoglutaminyl-L-lysyl-(glycyl)5-D-alanyl-D-alanine (R08778, EC 2.3.2.18). Catalysed by peptidoglycan pentaglycine glycine transferase (the fourth and fifth glycine): femB (SLUG_14710).
Undecaprenyl-diphospho-N-acetylmuramoyl-(N-acetylglucosamine)-L-alanyl-gamma-D-glutamyl-L-lysyl-(L-alanyl)-D-alanyl-D-alanine => Undecaprenyl-diphospho-N-acetylmuramoyl-(N-acetylglucosamine)-L-alanyl-gamma-D-glutamyl-L-lysyl-(L-alanyl-L-alanyl)-D-alanyl-D-alanine. L-Alanyl-tRNA + Undecaprenyl-diphospho-N-acetylmuramoyl-(N-acetylglucosamine)-L-alanyl-gamma-D-glutamyl-L-lysyl-(L-alanyl)-D-alanyl-D-alanine <=> tRNA(Ala) + Undecaprenyl-diphospho-N-acetylmuramoyl-(N-acetylglucosamine)-L-alanyl-gamma-D-glutamyl-L-lysyl-(L-alanyl-L-alanyl)-D-alanyl-D-alanine (R08780, EC 2.3.2.-). Catalysed by alanine adding enzyme: epr (SLUG_16500).
UDP-N-acetylmuramoyl-L-alanyl-gamma-D-glutamyl-meso-2,6-diaminopimelate + D-Alanyl-D-alanine => UDP-N-acetylmuramoyl-L-alanyl-D-glutamyl-6-carboxy-L-lysyl-D-alanyl-D-alanine. ATP + UDP-N-acetylmuramoyl-L-alanyl-gamma-D-glutamyl-meso-2,6-diaminopimelate + D-Alanyl-D-alanine <=> ADP + Orthophosphate + UDP-N-acetylmuramoyl-L-alanyl-D-glutamyl-6-carboxy-L-lysyl-D-alanyl-D-alanine (R04617, EC 6.3.2.10). Catalysed by UDP-N-acetylmuramoyl-tripeptide--D-alanyl-D-alanine ligase: SLUG_09830.
UDP-N-acetylmuramoyl-L-alanyl-D-glutamyl-6-carboxy-L-lysyl-D-alanyl-D-alanine + di-trans,poly-cis-Undecaprenyl phosphate => Undecaprenyl-diphospho-N-acetylmuramoyl-L-alanyl-D-glutamyl-meso-2,6-diaminopimeloyl-D-alanyl-D-alanine. UDP-N-acetylmuramoyl-L-alanyl-D-glutamyl-6-carboxy-L-lysyl-D-alanyl-D-alanine + di-trans,poly-cis-Undecaprenyl phosphate <=> UMP + Undecaprenyl-diphospho-N-acetylmuramoyl-L-alanyl-D-glutamyl-meso-2,6-diaminopimeloyl-D-alanyl-D-alanine (R05630, EC 2.7.8.13). Catalysed by phospho-N-acetylmuramoyl-pentapeptide-transferase: mraY.
Undecaprenyl-diphospho-N-acetylmuramoyl-L-alanyl-D-glutamyl-meso-2,6-diaminopimeloyl-D-alanyl-D-alanine => Undecaprenyl-diphospho-N-acetylmuramoyl-(N-acetylglucosamine)-L-alanyl-D-glutamyl-meso-2,6-diaminopimeloyl-D-alanyl-D-alanine. Undecaprenyl-diphospho-N-acetylmuramoyl-L-alanyl-D-glutamyl-meso-2,6-diaminopimeloyl-D-alanyl-D-alanine + UDP-N-acetyl-alpha-D-glucosamine <=> Undecaprenyl-diphospho-N-acetylmuramoyl-(N-acetylglucosamine)-L-alanyl-D-glutamyl-meso-2,6-diaminopimeloyl-D-alanyl-D-alanine + UDP (R05032, EC 2.4.1.227). Catalysed by UDP-N-acetylglucosamine--N-acetylmuramyl-(pentapeptide) pyrophosphoryl-undecaprenol N-acetylglucosamine transferase: murG.
UDP-N-acetyl-3-(1-carboxyvinyl)-D-glucosamine => UDP-N-acetylmuramate. UDP-N-acetylmuramate + NADP+ <=> UDP-N-acetyl-3-(1-carboxyvinyl)-D-glucosamine + NADPH + H+ (R03192, EC 1.3.1.98). Catalysed by UDP-N-acetylmuramate dehydrogenase: murB.
D-Alanine <=> D-Alanyl-D-alanine. ATP + 2 D-Alanine <=> ADP + Orthophosphate + D-Alanyl-D-alanine (R01150, EC 6.3.2.4). Catalysed by D-alanine-D-alanine ligase: SLUG_09820.
trans,trans-Farnesyl diphosphate => di-trans,poly-cis-Undecaprenyl diphosphate. trans,trans-Farnesyl diphosphate + 8 Isopentenyl diphosphate <=> di-trans,poly-cis-Undecaprenyl diphosphate + 8 Diphosphate (R06447, EC 2.5.1.31). Catalysed by undecaprenyl diphosphate synthase: uppS (SLUG_16370).
di-trans,poly-cis-Undecaprenyl diphosphate => di-trans,poly-cis-Undecaprenyl phosphate. di-trans,poly-cis-Undecaprenyl diphosphate + H2O <=> di-trans,poly-cis-Undecaprenyl phosphate + Orthophosphate (R05627, EC 3.6.1.27). Catalysed by undecaprenyl-diphosphatase: bacA (SLUG_21160).

Other genes on the map:
pbp2 (SLUG_14530): penicillin-binding protein 2 [K05366; EC 2.4.99.28, 3.4.16.4]
SLUG_17570: putative cell division protein [K03588; EC 2.4.99.28]
SLUG_09810: putative membrane protein [K05837; EC 2.4.99.28]
SLUG_01640: D-ala-D-ala-carboxypeptidase family protein [K07258; EC 3.4.16.4]
pbp4 (SLUG_21560): penicillin-binding protein 4 [K07258; EC 3.4.16.4]
SLUG_11990: putative transglycosylase [K12551; EC 2.4.99.28]
SLUG_10940: putative transglycosylase [K04478; EC 2.4.99.28]
pbpA (SLUG_17190): penicillin-binding protein 1 [K12552; EC 3.4.-.-]
pbpF (SLUG_13590): penicillin-binding protein PBP2B [K12553; EC 3.4.-.-]
